One subsystem of Brevinema_sp_NWS_MAG_00002_testmultiplegenomes (TheMEMOLab/SalmonMicrobialGenomeAtlas_SMGA), a genome-scale metabolic model of an organism or community that the file does not name: 11 reactions and 6 genes.

- ATP + Dihydropteroate + L-glutamate => ADP + 7,8-Dihydrofolate + H+ + phosphate in the cytosol. dihydrofolate synthase (EC 6.3.2.12, 6.3.2.17), encoded by Brevinema_sp._NWS_MAG_00002__testmultiplegenomes.RAST.CDS.609 and Brevinema_sp._NWS_MAG_00002__testmultiplegenomes.RAST.CDS.609.
- 7,8-Dihydrofolate + NADP+ <=> Folate + NADPH in the cytosol. dihydrofolate reductase, encoded by Brevinema_sp._NWS_MAG_00002__testmultiplegenomes.RAST.CDS.1158.
- 7,8-Dihydrofolate + H+ + NADPH <=> NADP+ + 5,6,7,8-Tetrahydrofolate in the cytosol. Dihydrofolate Reductase (EC 1.5.1.3), encoded by Brevinema_sp._NWS_MAG_00002__testmultiplegenomes.RAST.CDS.1158.
- ATP + Formate + 5,6,7,8-Tetrahydrofolate => 10-Formyltetrahydrofolate + ADP + phosphate in the cytosol. Formate-Tetrahydrofolate Ligase, no gene assigned.
- 10-Formyltetrahydrofolate + ATP + 4 L-glutamate => 10-formyltetrahydrofolate-[Glu](5) + ADP + 3 H2O + H+ + phosphate in the cytosol. Folylpolyglutamate Synthetase (10Fthf), encoded by Brevinema_sp._NWS_MAG_00002__testmultiplegenomes.RAST.CDS.609 and Brevinema_sp._NWS_MAG_00002__testmultiplegenomes.RAST.CDS.609.
- H2O + 5,10-Methenyltetrahydrofolate <=> 10-Formyltetrahydrofolate + H+ in the cytosol. Methenyltetrahydrofolate Cyclohydrolase (EC 1.5.1.15, 3.5.4.9), encoded by Brevinema_sp._NWS_MAG_00002__testmultiplegenomes.RAST.CDS.1224.
- 5-formyltetrahydrofolate(2-) + H+ <=> H2O + 5,10-Methenyltetrahydrofolate in the cytosol. aminomethyltransferase, encoded by Brevinema_sp._NWS_MAG_00002__testmultiplegenomes.RAST.CDS.902.
- 5,10-Methylenetetrahydrofolate + NADP+ <=> 5,10-Methenyltetrahydrofolate + NADPH in the cytosol. Methylenetetrahydrofolate Dehydrogenase (NADP) (EC 1.5.1.5), encoded by Brevinema_sp._NWS_MAG_00002__testmultiplegenomes.RAST.CDS.1224.
- 5-formyltetrahydrofolate(2-) + ATP => ADP + 5,10-Methenyltetrahydrofolate + phosphate in the cytosol. 5-Formethyltetrahydrofolate Cyclo-Ligase (EC 6.3.3.2), encoded by Brevinema_sp._NWS_MAG_00002__testmultiplegenomes.RAST.CDS.405.
- 5-Methyltetrahydrofolate + NADP+ <=> 2 H+ + 5,10-Methylenetetrahydrofolate + NADPH in the cytosol. methylenetetrahydrofolate reductase NADPH2, no gene assigned.
- 7,8-dihydroneopterin 3-triphosphate(4-) + H2O => 2,5-Diamino-6-(5-triphosphoryl-3,4-trihydroxy-2-oxopentyl)- amino-4-oxopyrimidine in the cytosol. 2-Amino-4-Hydroxy-6- (Erythro-1, 2, 3-Trihydroxypropyl) Dihydropteridine Triphosphate 7, 8-8, 9-Dihydrolase (EC 3.5.4.16), encoded by Brevinema_sp._NWS_MAG_00002__testmultiplegenomes.RAST.CDS.185.

Subsystem: Folate metabolism